fatty acid synthesis in an organism or community that the file does not name
Subsystem of Model Exported from COBRA Toolbox (emilpaulitz/PCM), a genome-scale metabolic model of an organism or community that the file does not name. It holds 42 reactions and 23 genes.

1. A-CoA carboxylase (ACoAC_h), EC 6.4.1.2
   Adenosine 5-triphosphate + [FA0705] CoA 2:0 [Acetyl coenzyme A] + Bicarbonate -> Adenosine 5-diphosphate + Orthophosphate + H+, proton + [FA0705] CoA 3:1;O2 [Malonyl-Coenzyme A]  (chloroplast)
   Genes: (AtCg00500 and ATBla_1_2G37200 and ATBla_1_5G23370 and ATBla_1_5G35700) or (AtCg00500 and ATBla_1_2G37200 and ATBla_1_5G24200 and ATBla_1_5G35700)
   Rhea 11308, 11309; KEGG R00742; MetaNetX MNXR190515

2. enoyl-(acyl carrier protein) reductase (ENR_NADH_h1), EC 1.3.1.9
   Nicotinamide adenine dinucleotide - reduced + H+, proton + [FA0706] 4:1(2E)-acp [But-2-enoyl-(acyl-carrier-protein)] -> Nicotinamide adenine dinucleotide + [FA0706] 4:0-acp [Butyryl-(acyl-carrier-protein)]  (chloroplast)
   KEGG R04429; MetaNetX MNXR148725

3. ketoacyl-(ACP) synthase I (KASI_h1), EC 2.3.1.41
   H+, proton + Malonyl-acyl-carrier-protein + [FA0706] 4:0-acp [Butyryl-(acyl-carrier-protein)] -> CO2, carbon dioxide + holo-[acyl-carrier-protein] + [FA0706] 6:1;O-acp [3-Oxohexanoyl-(acyl-carrier-protein)]  (chloroplast)
   Genes: ATBla_1_5G45420
   Evidence: PMID 21081696
   KEGG R04952; MetaNetX MNXR149050

4. malonyl-CoA:[acyl-carrier-protein] S-malonyltransferase (R01626), EC 2.3.1.39, 2.3.1.85, 2.3.1.86, 2.3.1.-
   [FA0705] CoA 3:1;O2 [Malonyl-Coenzyme A] + holo-[acyl-carrier-protein] <-> Coenzyme A + Malonyl-acyl-carrier-protein  (chloroplast)
   Genes: ATBla_1_2G29520
   KEGG R01626; MetaNetX MNXR145555

5. ketoacyl-(ACP) synthase I (KASI_h2), EC 2.3.1.41
   H+, proton + Malonyl-acyl-carrier-protein + [FA0706] 6:0-acp [Hexanoyl-(acyl-carrier-protein)] -> CO2, carbon dioxide + holo-[acyl-carrier-protein] + [FA0706] 8:1;O-acp [3-Oxooctanoyl-(acyl-carrier-protein)]  (chloroplast)
   Genes: ATBla_1_5G45420
   Evidence: PMID 21081696
   KEGG R04957; MetaNetX MNXR149060

6. decanoyl-[acyl-carrier protein] hydrolase (R08158), EC 3.1.2.21
   H2O, water + [FA0706] 10:0-acp [Decanoyl-(acyl-carrier-protein)] <-> H+, proton + holo-[acyl-carrier-protein] + Decanoic acid  (chloroplast)
   Genes: Q39473
   KEGG R08158; MetaNetX MNXR150154

7. enoyl-(acyl carrier protein) reductase (ENR_NADH_h2), EC 1.3.1.9
   Nicotinamide adenine dinucleotide - reduced + H+, proton + [FA0706] 6:1(2E)-acp [trans-Hex-2-enoyl-(acyl-carrier-protein)] -> Nicotinamide adenine dinucleotide + [FA0706] 6:0-acp [Hexanoyl-(acyl-carrier-protein)]  (chloroplast)
   KEGG R04955; MetaNetX MNXR149054

8. enoyl-(acyl carrier protein) reductase (ENR_NADH_h3), EC 1.3.1.9
   Nicotinamide adenine dinucleotide - reduced + H+, proton + [FA0706] 8:1(2E)-acp [trans-Oct-2-enoyl-(acyl-carrier-protein)] -> Nicotinamide adenine dinucleotide + [FA0706] 8:0-acp [Octanoyl-(acyl-carrier-protein)]  (chloroplast)
   KEGG R04958; MetaNetX MNXR149064

9. ketoacyl-(ACP) synthase I (KASI_h3), EC 2.3.1.41
   H+, proton + Malonyl-acyl-carrier-protein + [FA0706] 8:0-acp [Octanoyl-(acyl-carrier-protein)] -> CO2, carbon dioxide + holo-[acyl-carrier-protein] + [FA0706] 10:1;O-acp [3-Oxodecanoyl-(acyl-carrier-protein)]  (chloroplast)
   Genes: ATBla_1_5G45420
   Evidence: PMID 21081696
   KEGG R04960; MetaNetX MNXR149070

10. dodecanoyl-[acyl-carrier-protein] hydrolase (R04014), EC 3.1.2.21
   H2O, water + [FA0706] 12:0-acp [Lauroyl-(acyl-carrier-protein)] <-> H+, proton + holo-[acyl-carrier-protein] + Dodecanoic acid  (chloroplast)
   Genes: At3g25110 or At4g13050
   KEGG R04014; MetaNetX MNXR148504

11. enoyl-(acyl carrier protein) reductase (ENR_NADH_h4), EC 1.3.1.9
   Nicotinamide adenine dinucleotide - reduced + H+, proton + [FA0706] 10:1(2E)-acp [10:1(2E)-acp [trans-Dec-2-enoyl-(acyl-carrier-protein)]] -> Nicotinamide adenine dinucleotide + [FA0706] 10:0-acp [Decanoyl-(acyl-carrier-protein)]  (chloroplast)
   KEGG R04961; MetaNetX MNXR149074

12. ketoacyl-(ACP) synthase I (KASI_h4), EC 2.3.1.41
   H+, proton + Malonyl-acyl-carrier-protein + [FA0706] 10:0-acp [Decanoyl-(acyl-carrier-protein)] -> CO2, carbon dioxide + holo-[acyl-carrier-protein] + [FA0706] 12:1;O-acp [3-Oxododecanoyl-(acyl-carrier-protein)]  (chloroplast)
   Genes: ATBla_1_5G45420
   Evidence: PMID 21081696
   KEGG R04963; MetaNetX MNXR149078

13. octanoyl-[acyl-carrier protein] hydrolase (R08157), EC 3.1.2.21
   H2O, water + [FA0706] 8:0-acp [Octanoyl-(acyl-carrier-protein)] <-> holo-[acyl-carrier-protein] + Octanoic acid  (chloroplast)
   Genes: Q39473
   KEGG R08157; MetaNetX MNXR150152

14. 3-oxoacyl-(acyl-carrier-protein) reductase (KAR_h5), EC 1.1.1.100
   Nicotinamide adenine dinucleotide phosphate - reduced + H+, proton + [FA0706] 12:1;O-acp [3-Oxododecanoyl-(acyl-carrier-protein)] -> Nicotinamide adenine dinucleotide phosphate + [FA0706] 12:0;O-acp [(R)-3-Hydroxydodecanoyl-(acyl-carrier-protein)]  (chloroplast)
   Genes: ATBla_1_1G32610
   KEGG R04964; MetaNetX MNXR152658

15. 3-hydroxyacyl-(acyl-carrier-protein) dehydratase (HAD_h5), EC 4.2.1.59
   [FA0706] 12:0;O-acp [(R)-3-Hydroxydodecanoyl-(acyl-carrier-protein)] -> H2O, water + [FA0706] 12:1(2E)-acp [trans-Dodec-2-enoyl-(acyl-carrier-protein)]  (chloroplast)
   Genes: ATBla_1_2G22150 or ATBla_1_5G18540
   Evidence: PMID 19101548
   KEGG R04965; MetaNetX MNXR152621

16. acyl-ACP Thioesterase (FAT_h1), EC 3.1.2.14
   H2O, water + [FA0706] 16:0-acp [Hexadecanoyl-[acyl-carrier-protein]] -> H+, proton + holo-[acyl-carrier-protein] + [FA0101] FA 16:0  (chloroplast)
   Genes: ATBla_1_1G17380 or ATBla_1_3G34200
   Evidence: PMID 12061798
   KEGG R01706; MetaNetX MNXR147397

17. enoyl-(acyl carrier protein) reductase (ENR_NADH_h5), EC 1.3.1.9
   Nicotinamide adenine dinucleotide - reduced + H+, proton + [FA0706] 12:1(2E)-acp [trans-Dodec-2-enoyl-(acyl-carrier-protein)] -> Nicotinamide adenine dinucleotide + [FA0706] 12:0-acp [Lauroyl-(acyl-carrier-protein)]  (chloroplast)
   KEGG R04724; MetaNetX MNXR148942

18. ketoacyl-(ACP) synthase I (KASI_h5), EC 2.3.1.41
   H+, proton + Malonyl-acyl-carrier-protein + [FA0706] 12:0-acp [Lauroyl-(acyl-carrier-protein)] -> CO2, carbon dioxide + holo-[acyl-carrier-protein] + [FA0706] 14:1;O-acp [3-Oxotetradecanoyl-(acyl-carrier-protein)]  (chloroplast)
   Genes: ATBla_1_5G45420
   Evidence: PMID 21081696
   KEGG R04726; MetaNetX MNXR148950

19. 3-oxoacyl-(acyl-carrier-protein) reductase (KAR_h6), EC 1.1.1.100
   Nicotinamide adenine dinucleotide phosphate - reduced + H+, proton + [FA0706] 14:1;O-acp [3-Oxotetradecanoyl-(acyl-carrier-protein)] -> Nicotinamide adenine dinucleotide phosphate + [FA0706] 14:0;O-acp [(3R)-3-Hydroxytetradecanoyl-(acyl-carrier-protein)]  (chloroplast)
   Genes: ATBla_1_1G32610
   KEGG R04566; MetaNetX MNXR152661

20. 3-hydroxyacyl-(acyl-carrier-protein) dehydratase (HAD_h6), EC 4.2.1.59
   [FA0706] 14:0;O-acp [(3R)-3-Hydroxytetradecanoyl-(acyl-carrier-protein)] -> H2O, water + [FA0706] 14:1(2E)-acp [trans-Tetradec-2-enoyl-(acyl-carrier-protein)]  (chloroplast)
   Genes: ATBla_1_2G22150 or ATBla_1_5G18540
   Evidence: PMID 19101548
   KEGG R04568; MetaNetX MNXR152624

21. acyl-ACP Thioesterase (FAT_h2), EC 3.1.2.14
   H2O, water + [FA0706] 18:0-acp [Stearoyl-(acyl-carrier-protein)] -> H+, proton + holo-[acyl-carrier-protein] + [FA0101] FA 18:0  (chloroplast)
   Genes: ATBla_1_1G17380 or ATBla_1_3G34200
   Evidence: PMID 12061798
   KEGG R08163; MetaNetX MNXR150164

22. enoyl-(acyl carrier protein) reductase (ENR_NADH_h6), EC 1.3.1.9
   Nicotinamide adenine dinucleotide - reduced + H+, proton + [FA0706] 14:1(2E)-acp [trans-Tetradec-2-enoyl-(acyl-carrier-protein)] -> Nicotinamide adenine dinucleotide + [FA0706] 14:0-acp [Tetradecanoyl-(acyl-carrier-protein)]  (chloroplast)
   KEGG R04966; MetaNetX MNXR149082

23. ketoacyl-(ACP) synthase I (KASI_h6), EC 2.3.1.41
   H+, proton + Malonyl-acyl-carrier-protein + [FA0706] 14:0-acp [Tetradecanoyl-(acyl-carrier-protein)] -> CO2, carbon dioxide + holo-[acyl-carrier-protein] + [FA0706] 16:1;O-acp [3-Oxohexadecanoyl-(acyl-carrier-protein)]  (chloroplast)
   Genes: ATBla_1_5G45420
   Evidence: PMID 21081696
   KEGG R04968; MetaNetX MNXR149088

24. 3-oxoacyl-(acyl-carrier-protein) reductase (KAR_h7), EC 1.1.1.100
   Nicotinamide adenine dinucleotide phosphate - reduced + H+, proton + [FA0706] 16:1;O-acp [3-Oxohexadecanoyl-(acyl-carrier-protein)] -> Nicotinamide adenine dinucleotide phosphate + [FA0706] 16:0;O-acp [(3R)-3-Hydroxypalmitoyl-(acyl-carrier-protein)]  (chloroplast)
   Genes: ATBla_1_1G32610
   KEGG R04543; MetaNetX MNXR152665

25. 3-hydroxyacyl-(acyl-carrier-protein) dehydratase (HAD_h7), EC 4.2.1.59
   [FA0706] 16:0;O-acp [(3R)-3-Hydroxypalmitoyl-(acyl-carrier-protein)] -> H2O, water + [FA0706] 16:1(2E)-acp [trans-Hexadec-2-enoyl-(acyl-carrier-protein)]  (chloroplast)
   Genes: ATBla_1_2G22150 or ATBla_1_5G18540
   Evidence: PMID 19101548
   KEGG R04544; MetaNetX MNXR152628

26. acyl-ACP Thioesterase (FAT_h3), EC 3.1.2.14
   H2O, water + [FA0706] 18:1(9Z)-acp [Oleoyl-(acyl-carrier-protein)] -> H+, proton + holo-[acyl-carrier-protein] + [FA0101] FA 18:1(9Z)  (chloroplast)
   Genes: ATBla_1_1G17380 or ATBla_1_3G34200
   Evidence: PMID 12061798
   KEGG R02814; MetaNetX MNXR147849

27. enoyl-(acyl carrier protein) reductase (ENR_NADH_h7), EC 1.3.1.9
   Nicotinamide adenine dinucleotide - reduced + H+, proton + [FA0706] 16:1(2E)-acp [trans-Hexadec-2-enoyl-(acyl-carrier-protein)] -> Nicotinamide adenine dinucleotide + [FA0706] 16:0-acp [Hexadecanoyl-[acyl-carrier-protein]]  (chloroplast)
   KEGG R04969; MetaNetX MNXR149092

28. ketoacyl-(ACP) synthase II (KASII_h), EC 2.3.1.179
   H+, proton + Malonyl-acyl-carrier-protein + [FA0706] 16:0-acp [Hexadecanoyl-[acyl-carrier-protein]] -> CO2, carbon dioxide + holo-[acyl-carrier-protein] + [FA0706] 18:1;O-acp [3-Oxostearoyl-(acyl-carrier-protein)]  (chloroplast)
   KEGG R07762; MetaNetX MNXR150058

29. 3-oxoacyl-(acyl-carrier-protein) reductase (KAR_h8), EC 1.1.1.100
   Nicotinamide adenine dinucleotide phosphate - reduced + H+, proton + [FA0706] 18:1;O-acp [3-Oxostearoyl-(acyl-carrier-protein)] -> Nicotinamide adenine dinucleotide phosphate + [FA0706] 18:0;O-acp [(R)-3-Hydroxyoctadecanoyl-(acyl-carrier-protein)]  (chloroplast)
   Genes: ATBla_1_1G32610
   KEGG R07763; MetaNetX MNXR111352

30. 3-hydroxyacyl-(acyl-carrier-protein) dehydratase (HAD_h8), EC 4.2.1.59
   [FA0706] 18:0;O-acp [(R)-3-Hydroxyoctadecanoyl-(acyl-carrier-protein)] -> H2O, water + [FA0706] 18:1(2E)-acp [trans-Octadec-2-enoyl-(acyl-carrier-protein)]  (chloroplast)
   Genes: ATBla_1_2G22150 or ATBla_1_5G18540
   Evidence: PMID 19101548
   KEGG R10208; MetaNetX MNXR150777

31. tetradecanoyl-[acyl-carrier protein] hydrolase (R08159), EC 3.1.2.14
   H2O, water + [FA0706] 14:0-acp [Tetradecanoyl-(acyl-carrier-protein)] -> holo-[acyl-carrier-protein] + Tetradecanoic acid  (chloroplast)
   Genes: At3g25110 or At4g13050
   KEGG R08159; MetaNetX MNXR150156
   Note: Imported from aragem model, gpr from Uniprot

32. enoyl-(acyl carrier protein) reductase (ENR_NADH_h8), EC 1.3.1.9
   Nicotinamide adenine dinucleotide - reduced + H+, proton + [FA0706] 18:1(2E)-acp [trans-Octadec-2-enoyl-(acyl-carrier-protein)] -> Nicotinamide adenine dinucleotide + [FA0706] 18:0-acp [Stearoyl-(acyl-carrier-protein)]  (chloroplast)
   KEGG R07765; MetaNetX MNXR150062

33. stearoyl-(acyl-carrier-protein) 9-desaturase (SAD_h), EC 1.14.19.2
   O2, oxygen + 2 H+, proton + 2 Reduced ferredoxin + [FA0706] 18:0-acp [Stearoyl-(acyl-carrier-protein)] -> 2 H2O, water + 2 Oxidized ferredoxin + [FA0706] 18:1(9Z)-acp [Oleoyl-(acyl-carrier-protein)]  (chloroplast)
   Genes: ATBla_1_1G42260 or ATBla_1_2G42920 or ATBla_1_3G11680 or ATBla_1_3G11690 or ATBla_1_3G11700 or ATBla_1_5G24050 or ATBla_1_5G24060
   Evidence: PMID 17072561
   KEGG R03370; MetaNetX MNXR148126

34. 3-oxoacyl-(acyl-carrier-protein) reductase (KAR_h1), EC 1.1.1.100
   Nicotinamide adenine dinucleotide phosphate - reduced + H+, proton + [FA0706] 4:0-acp [Acetoacetyl-(acyl-carrier-protein)] -> Nicotinamide adenine dinucleotide phosphate + [FA0706] 4:0;3OH-acp [(3R)-3-Hydroxybutanoyl-(acyl-carrier-protein)]  (chloroplast)
   Genes: ATBla_1_1G32610
   KEGG R04533; MetaNetX MNXR152672

35. 3-hydroxyacyl-(acyl-carrier-protein) dehydratase (HAD_h1), EC 4.2.1.59
   [FA0706] 4:0;3OH-acp [(3R)-3-Hydroxybutanoyl-(acyl-carrier-protein)] -> H2O, water + [FA0706] 4:1(2E)-acp [But-2-enoyl-(acyl-carrier-protein)]  (chloroplast)
   Genes: ATBla_1_2G22150 or ATBla_1_5G18540
   Evidence: PMID 19101548
   KEGG R04428; MetaNetX MNXR152635

36. 3-oxoacyl-(acyl-carrier-protein) reductase (KAR_h2), EC 1.1.1.100
   Nicotinamide adenine dinucleotide phosphate - reduced + H+, proton + [FA0706] 6:1;O-acp [3-Oxohexanoyl-(acyl-carrier-protein)] -> Nicotinamide adenine dinucleotide phosphate + [FA0706] 6:0;O-acp [(R)-3-Hydroxyhexanoyl-(acyl-carrier-protein)]  (chloroplast)
   Genes: ATBla_1_1G32610
   KEGG R04953; MetaNetX MNXR152675

37. 3-hydroxyacyl-(acyl-carrier-protein) dehydratase (HAD_h2), EC 4.2.1.59
   [FA0706] 6:0;O-acp [(R)-3-Hydroxyhexanoyl-(acyl-carrier-protein)] -> H2O, water + [FA0706] 6:1(2E)-acp [trans-Hex-2-enoyl-(acyl-carrier-protein)]  (chloroplast)
   Genes: ATBla_1_2G22150 or ATBla_1_5G18540
   Evidence: PMID 19101548
   KEGG R04954; MetaNetX MNXR152637

38. 3-oxoacyl-(acyl-carrier-protein) reductase (KAR_h3), EC 1.1.1.100
   Nicotinamide adenine dinucleotide phosphate - reduced + H+, proton + [FA0706] 8:1;O-acp [3-Oxooctanoyl-(acyl-carrier-protein)] -> Nicotinamide adenine dinucleotide phosphate + [FA0706] 8:1;O-acp [(3R)-3-Hydroxyoctanoyl-(acyl-carrier-protein)]  (chloroplast)
   Genes: ATBla_1_1G32610
   KEGG R04536; MetaNetX MNXR152678

39. 3-hydroxyacyl-(acyl-carrier-protein) dehydratase (HAD_h3), EC 4.2.1.59
   [FA0706] 8:1;O-acp [(3R)-3-Hydroxyoctanoyl-(acyl-carrier-protein)] -> H2O, water + [FA0706] 8:1(2E)-acp [trans-Oct-2-enoyl-(acyl-carrier-protein)]  (chloroplast)
   Genes: ATBla_1_2G22150 or ATBla_1_5G18540
   Evidence: PMID 19101548
   KEGG R04537; MetaNetX MNXR152640

40. 3-oxoacyl-(acyl-carrier-protein) reductase (KAR_h4), EC 1.1.1.100
   Nicotinamide adenine dinucleotide phosphate - reduced + H+, proton + [FA0706] 10:1;O-acp [3-Oxodecanoyl-(acyl-carrier-protein)] -> Nicotinamide adenine dinucleotide phosphate + [FA0706] 10:0;O-acp [(R)-3-Hydroxydecanoyl-(acyl-carrier-protein)]  (chloroplast)
   Genes: ATBla_1_1G32610
   KEGG R04534; MetaNetX MNXR152654

41. 3-hydroxyacyl-(acyl-carrier-protein) dehydratase (HAD_h4), EC 4.2.1.59
   [FA0706] 10:0;O-acp [(R)-3-Hydroxydecanoyl-(acyl-carrier-protein)] -> H2O, water + [FA0706] 10:1(2E)-acp [10:1(2E)-acp [trans-Dec-2-enoyl-(acyl-carrier-protein)]]  (chloroplast)
   Genes: ATBla_1_2G22150 or ATBla_1_5G18540
   Evidence: PMID 19101548
   KEGG R04535; MetaNetX MNXR152618

42. ketoacyl-(ACP) synthase III (KASIII_h), EC 2.3.1.180
   [FA0705] CoA 2:0 [Acetyl coenzyme A] + H+, proton + Malonyl-acyl-carrier-protein -> Coenzyme A + CO2, carbon dioxide + [FA0706] 4:0-acp [Acetoacetyl-(acyl-carrier-protein)]  (chloroplast)
   Genes: ATBla_1_1G55350
   Evidence: PMID 20547590
   KEGG R10707; MetaNetX MNXR189686

Genes: ATBla_1_2G29520, AtCg00500, ATBla_1_2G37200, ATBla_1_5G23370, ATBla_1_5G35700, ATBla_1_5G24200, ATBla_1_1G17380, ATBla_1_3G34200, ATBla_1_2G22150, ATBla_1_5G18540, ATBla_1_1G32610, ATBla_1_5G45420, ATBla_1_1G55350, ATBla_1_1G42260, ATBla_1_2G42920, ATBla_1_3G11680, ATBla_1_3G11690, ATBla_1_3G11700, ATBla_1_5G24050, ATBla_1_5G24060, Q39473, At3g25110, At4g13050